Fructose and mannose metabolism in an organism or community that the file does not name
Subsystem of P1_G5 (Mvgnu/glyclact), a genome-scale metabolic model of an organism or community that the file does not name. It holds 5 reactions and 5 genes.
The model file names no subsystems; reactions are grouped by the subsystem or pathway that their identifiers have in BiGG, VMH, KEGG or MetaCyc, so a group may be only a fragment of its pathway.

reaction | equation | compartment | EC | gene rule | PMID
A6PAG | ATP + D-Galactose → ADP + D-Galactose 6-phosphate + H+ | cytosol | - | - | -
DGAK | Alpha D-glucose → D-Fructose | cytosol | - | - | -
D Fructose 1 phosphate D glyceraldehyde 3 phosphate lyase | D-Fructose 1-phosphate ⇌ Dihydroxyacetone phosphate + D-Glyceraldehyde | cytosol | 4.1.2.13 | IMGEGHBA_02395 or IMGEGHBA_04079 | -
Mannose 1 phosphate guanylyltransferase | GTP + H+ + D-Mannose 1-phosphate → GDP-D-mannose + Diphosphate | cytosol | 2.7.7.13 | IMGEGHBA_01371 or IMGEGHBA_03913 | -
D sorbitol dehydrogenase  D fructose producing | NAD+ + D-Sorbitol → D-Fructose + H+ + NADH | cytosol | 1.1.1.14, 1.1.1.15 | IMGEGHBA_01995 | -